Cardiolipin Biosynthesis CL(i-15:0/16:0/17:0/a-21:0) (PW237668)

Organism: Homo sapiens
Category: Metabolic

Description:
Cardiolipin (CL) is an important component of the inner mitochondrial membrane where it constitutes about 20% of the total lipid composition. It is essential for the optimal function of numerous enzymes that are involved in mitochondrial energy metabolism (Wikipedia). Cardiolipin biosynthesis occurs mainly in the mitochondria, but there also exists an alternative synthesis route for CDP-diacylglycerol that takes place in the endoplasmic reticulum. This second route may supplement this pathway. All membrane-localized enzymes are coloured dark green in the image. First, dihydroxyacetone phosphate (or glycerone phosphate) from glycolysis is used by the cytosolic enzyme glycerol-3-phosphate dehydrogenase [NAD(+)] to synthesize sn-glycerol 3-phosphate. Second, the mitochondrial outer membrane enzyme glycerol-3-phosphate acyltransferase esterifies an acyl-group to the sn-1 position of sn-glycerol 3-phosphate to form 1-acyl-sn-glycerol 3-phosphate (lysophosphatidic acid or LPA). Third, the enzyme 1-acyl-sn-glycerol-3-phosphate acyltransferase converts LPA into phosphatidic acid (PA or 1,2-diacyl-sn-glycerol 3-phosphate) by esterifying an acyl-group to the sn-2 position of the glycerol backbone. PA is then transferred to the inner mitochondrial membrane to continue cardiolipin synthesis. Fourth, magnesium-dependent phosphatidate cytidylyltransferase catalyzes the conversion of PA into CDP-diacylglycerol. Fifth, CDP-diacylglycerol--glycerol-3-phosphate 3-phosphatidyltransferase synthesizes phosphatidylglycerophosphate (PGP). Sixth, phosphatidylglycerophosphatase and protein-tyrosine phosphatase dephosphorylates PGP to form phosphatidylglycerol (PG). Last, cardiolipin synthase catalyzes the synthesis of cardiolipin by transferring a phosphatidyl group from a second CDP-diacylglycerol to PG. It requires a divalent metal cation cofactor.

Proteins:
Glycerol-3-phosphate dehydrogenase [NAD(+)], cytoplasmic (GPD1, P21695); 1-Acyl-sn-glycerol-3-phosphate acyltransferase epsilon (AGPAT5, Q9NUQ2); Phosphatidate cytidylyltransferase 2 (CDS2, O95674); CDP-diacylglycerol--glycerol-3-phosphate 3-phosphatidyltransferase, mitochondrial (PGS1, Q32NB8); Phosphatidylglycerophosphatase and protein-tyrosine phosphatase 1 (PTPMT1, Q8WUK0); Cardiolipin synthase (CRLS1, Q9UJA2); Glycerol-3-phosphate acyltransferase

Genes in the diagram:
GPAM

Metabolites:
Coenzyme A; Cytidine monophosphate; Cytidine triphosphate; Dihydroxyacetone phosphate; Glycerol 3-phosphate; Hydrogen Ion; Isopentadecanoyl-CoA; LysoPA(i-15:0/0:0); NAD; NADH; PA(i-15:0/16:0); PG(16:0/16:0); Phosphate; Pyrophosphate; Water

Reactions among these elements:
1. Dihydroxyacetone phosphate + NADH => Glycerol 3-phosphate + NAD; enzyme: Glycerol-3-phosphate dehydrogenase [NAD(+)], cytoplasmic (GPD1)
2. Isopentadecanoyl-CoA + Glycerol 3-phosphate => Coenzyme A + LysoPA(i-15:0/0:0); enzyme: Glycerol-3-phosphate acyltransferase

References:
PMID 16678169, PMID 21173190, PMID 22409430, PMID 16460752